Glycolysis / Gluconeogenesis in Mycobacterium abscessus (strain ATCC 19977 / DSM 44196)
Subsystem of Path2Models BMID000000140460, a genome-scale metabolic model of Mycobacterium abscessus (strain ATCC 19977 / DSM 44196). It holds 42 reactions and 97 genes.
The model assigns no subsystems; reactions are grouped by the KEGG pathway of their KEGG reaction, so a group may be only a fragment of its pathway. Arrows are two-way because the pipeline did not curate directions.

1. D-fructose-1,6-bisphosphate D-glyceraldehyde-3-phosphate-lyase (glycerone-phosphate-forming), EC 4.1.2.13
   D-fructofuranose 1,6-bisphosphate(4-) <-> D-glyceraldehyde 3-phosphate + glycerone phosphate  (intracellular)
   Genes: fbaA or MetaCyc_GJTG_2924_MONOMER or MetaCyc_GJTG_4273_MONOMER or MetaCyc_GJTG_4752_MONOMER
   KEGG R01068, R01070

2. D-glyceraldehyde-3-phosphate:NAD+ oxidoreductase (phosphorylating), EC 1.2.1.12, 1.2.1.13, 1.2.1.59
   H(+) + NADH(2-) + 3-phosphonato-D-glyceroyl phosphate(4-) <-> D-glyceraldehyde 3-phosphate + NAD(+) + phosphate  (intracellular)
   Genes: gap or MetaCyc_GJTG_2792_MONOMER
   KEGG R01061

3. D-glyceraldehyde-3-phosphate aldose-ketose-isomerase, EC 5.3.1.1
   glycerone phosphate <-> D-glyceraldehyde 3-phosphate  (intracellular)
   Genes: tpiA or MetaCyc_GJTG_2790_MONOMER
   KEGG R01015

4. D-glyceraldehyde-3-phosphate:NADP+ oxidoreductase (phosphorylating), EC 1.2.1.13, 1.2.1.59
   H(+) + 3-phosphonato-D-glyceroyl phosphate(4-) + NADPH <-> NADP(+) + D-glyceraldehyde 3-phosphate + phosphate  (intracellular)
   Genes: gap
   KEGG R01063

5. D-glyceraldehyde-3-phosphate:ferredoxin oxidoreductase, EC 1.2.7.5, 1.2.7.6
   2 H(+) + 3-phospho-D-glycerate + 2 reduced ferredoxin <-> 2 oxidized ferredoxin + H2O + D-glyceraldehyde 3-phosphate  (intracellular)
   KEGG R07159

6. pyruvate:ferredoxin 2-oxidoreductase (CoA-acetylating), EC 1.2.7.-, 1.2.7.1
   H(+) + CO(2) + reduced ferredoxin + acetyl-CoA(4-) <-> CoA + oxidized ferredoxin + pyruvate  (intracellular)
   Genes: lpdA or MAB_RS04690 or MAB_RS04695 or MAB_RS04700 or aceE or MAB_RS18535 or lpdA or MAB_RS24880 or MAB_RS24885 or pdhA
   KEGG R01196

7. pyruvate:thiamin diphosphate acetaldehydetransferase (decarboxylating), EC 1.2.4.1, 2.2.1.6, 4.1.1.1
   H(+) + H(+) + pyruvate + Thiamine diphosphate <-> CO(2) + 2-Hydroxyethyl-ThPP  (intracellular)
   Genes: MAB_RS04695 or MAB_RS04700 or aceE or MAB_RS24885 or pdhA or MAB_RS11050 or ilvN or MAB_RS16850 or MAB_RS17600 or lpdA or MAB_RS04690 or MAB_RS18535 or lpdA or MAB_RS24880 or MetaCyc_GJTG_134_MONOMER or MetaCyc_GJTG_902_MONOMER or MetaCyc_GJTG_903_MONOMER or MetaCyc_GJTG_1895_MONOMER or MetaCyc_GJTG_2551_MONOMER or MetaCyc_GJTG_4932_MONOMER or MetaCyc_GJTG_4933_MONOMER
   KEGG R00014

8. R03270, EC 1.2.4.1
   H(+) + [Dihydrolipoyllysine-residue acetyltransferase] S-acetyldihydrolipoyllysine + Thiamine diphosphate <-> 2-Hydroxyethyl-ThPP + Enzyme N6-(lipoyl)lysine  (intracellular)
   Genes: MAB_RS04695 or MAB_RS04700 or aceE or MAB_RS24885 or pdhA or lpdA or MAB_RS04690 or MAB_RS18535 or lpdA or MAB_RS24880
   KEGG R03270

9. enzyme N6-(dihydrolipoyl)lysine:NAD+ oxidoreductase, EC 1.8.1.4
   H(+) + NADH(2-) + Enzyme N6-(lipoyl)lysine <-> dihydrolipoylprotein + NAD(+)  (intracellular)
   Genes: lpdA or MAB_RS18535 or lpdA or MAB_RS08225 or MAB_RS08230 or sucB or MAB_RS04690 or MAB_RS04695 or MAB_RS04700 or aceE or MAB_RS24880 or MAB_RS24885 or pdhA
   KEGG R07618

10. acetyl-CoA:enzyme N6-(dihydrolipoyl)lysine S-acetyltransferase, EC 2.3.1.12
   dihydrolipoylprotein + acetyl-CoA(4-) <-> CoA + [Dihydrolipoyllysine-residue acetyltransferase] S-acetyldihydrolipoyllysine  (intracellular)
   Genes: MAB_RS04690 or MAB_RS24880 or lpdA or MAB_RS04695 or MAB_RS04700 or aceE or MAB_RS18535 or lpdA or MAB_RS24885 or pdhA
   KEGG R02569

11. Acetaldehyde:NAD+ oxidoreductase, EC 1.17.1.4, 1.2.1.18, 1.2.1.19, 1.2.1.21, 1.2.1.22, 1.2.1.24, 1.2.1.28, 1.2.1.3, 1.2.1.31, 1.2.1.32, 1.2.1.36, 1.2.1.39, 1.2.1.41, 1.2.1.46, 1.2.1.47, 1.2.1.48, 1.2.1.5, 1.2.1.69, 1.2.1.8, 1.5.1.12
   H2O + acetaldehyde + NAD(+) <-> 2 H(+) + NADH(2-) + acetate  (intracellular)
   Genes: MAB_RS04320 or adh or MAB_RS06335 or adh or amaB or MAB_RS23310 or MetaCyc_GJTG_630_MONOMER or MetaCyc_GJTG_823_MONOMER or MetaCyc_GJTG_829_MONOMER or MetaCyc_GJTG_906_MONOMER or MetaCyc_GJTG_976_MONOMER or MetaCyc_GJTG_1222_MONOMER or MetaCyc_GJTG_2289_MONOMER or MetaCyc_GJTG_2805_MONOMER or MetaCyc_GJTG_3665_MONOMER or MetaCyc_GJTG_4155_MONOMER or MetaCyc_GJTG_4222_MONOMER or MetaCyc_GJTG_4341_MONOMER or MetaCyc_GJTG_4392_MONOMER or MetaCyc_GJTG_4500_MONOMER or MetaCyc_GJTG_4563_MONOMER or MetaCyc_GJTG_4621_MONOMER
   KEGG R00710

12. Acetate:CoA ligase (AMP-forming), EC 6.2.1.1
   diphosphate(3-) + AMP + acetyl-CoA(4-) <-> CoA + acetate + ATP  (intracellular)
   Genes: acs or MetaCyc_GJTG_430_MONOMER
   KEGG R00235

13. Acetaldehyde:NADP+ oxidoreductase, EC 1.2.1.3, 1.2.1.4, 1.2.1.5
   H2O + NADP(+) + acetaldehyde <-> 2 H(+) + acetate + NADPH  (intracellular)
   Genes: MAB_RS04320 or adh or MAB_RS06335 or adh or amaB or MAB_RS23310 or MetaCyc_GJTG_630_MONOMER or MetaCyc_GJTG_4392_MONOMER
   KEGG R00711

14. Acetate:CoA ligase (ADP-forming), EC 6.2.1.13
   CoA + acetate + ATP <-> acetyl-CoA(4-) + ADP + phosphate  (intracellular)
   Genes: acs or MetaCyc_GJTG_430_MONOMER
   KEGG R00229

15. ethanol:NAD+ oxidoreductase, EC 1.1.1.1, 1.1.1.6, 1.1.1.71, 1.1.1.78
   H(+) + NADH(2-) + acetaldehyde <-> ethanol + NAD(+)  (intracellular)
   Genes: MAB_RS05125 or MAB_RS10445 or MAB_RS10645 or MAB_RS23085 or MetaCyc_GJTG_4389_MONOMER or MetaCyc_GJTG_4576_MONOMER
   KEGG R00754

16. Ethanol:NADP+ oxidoreductase, EC 1.1.1.1, 1.1.1.184, 1.1.1.191, 1.1.1.2, 1.1.1.21, 1.1.1.215, 1.1.1.263, 1.1.1.265, 1.1.1.283, 1.1.1.71, 1.1.1.72, 1.1.1.79, 1.1.1.91
   H(+) + NADPH + acetaldehyde <-> ethanol + NADP(+)  (intracellular)
   Genes: MAB_RS05125 or MAB_RS10445 or MAB_RS10645 or MAB_RS23085
   KEGG R00746

17. ethanol:cytochrome c oxidoreductase, EC 1.1.2.8
   2 H(+) + 2 ferrocytochrome c + acetaldehyde <-> 2 ferricytochrome c + ethanol  (intracellular)
   Genes: MAB_RS05125 or MAB_RS10445 or MAB_RS10645 or MAB_RS23085
   KEGG R05198

18. ethanol:cytochrome c oxidoreductase, EC 1.1.2.7
   2 H(+) + 2 a reduced cytochrome cL + acetaldehyde <-> ethanol + 2 Cytochrome cL  (intracellular)
   Genes: MAB_RS05125 or MAB_RS10445 or MAB_RS10645 or MAB_RS23085
   KEGG R09127

19. (S)-Lactate:NAD+ oxidoreductase, EC 1.1.1.27
   H(+) + NADH(2-) + pyruvate <-> (S)-lactate + NAD(+)  (intracellular)
   Genes: mftD or MetaCyc_GJTG_3850_MONOMER
   KEGG R00703

20. GTP:oxaloacetate carboxy-lyase (adding GTP;phosphoenolpyruvate-forming), EC 4.1.1.32
   H(+) + oxaloacetate + GTP <-> CO(2) + GDP(2-) + phosphoenolpyruvate  (intracellular)
   Genes: MAB_RS13035 or MAB_RS22800 or MetaCyc_GJTG_2575_MONOMER or MetaCyc_GJTG_4518_MONOMER
   KEGG R00431

21. ITP:oxaloacetate carboxy-lyase (adding ITP; phosphoenolpyruvate-forming), EC 4.1.1.32, 4.1.1.49
   H(+) + CO(2) + phosphoenolpyruvate + IDP <-> ITP(3-) + oxaloacetate  (intracellular)
   Genes: MAB_RS13035 or MAB_RS22800
   KEGG R00726

22. ATP:oxaloacetate carboxy-lyase (transphosphorylating;phosphoenolpyruvate-forming), EC 4.1.1.49
   CO(2) + ADP + phosphoenolpyruvate <-> ATP + oxaloacetate  (intracellular)
   Genes: MAB_RS13035 or MAB_RS22800 or MetaCyc_GJTG_2575_MONOMER or MetaCyc_GJTG_4518_MONOMER
   KEGG R00341

23. ATP:pyruvate 2-O-phosphotransferase, EC 2.7.1.40
   pyruvate + ATP <-> H(+) + ADP + phosphoenolpyruvate  (intracellular)
   Genes: pyk or ndk or MetaCyc_GJTG_2653_MONOMER
   KEGG R00200

24. 2-phospho-D-glycerate hydro-lyase (phosphoenolpyruvate-forming), EC 4.2.1.11
   H2O + phosphoenolpyruvate <-> 2-phospho-D-glycerate  (intracellular)
   Genes: eno or eno or MetaCyc_GJTG_316_MONOMER or MetaCyc_GJTG_1168_MONOMER
   KEGG R00658

25. 2-Phospho-D-glycerate 2,3-phosphomutase, EC 5.4.2.1, 5.4.2.4
   3-phospho-D-glycerate <-> 2-phospho-D-glycerate  (intracellular)
   Genes: MAB_RS00815 or gpgP or MAB_RS09755 or MAB_RS17935 or MAB_RS19955 or MAB_RS20535 or MetaCyc_GJTG_133_MONOMER or MetaCyc_GJTG_257_MONOMER or MetaCyc_GJTG_1421_MONOMER or MetaCyc_GJTG_1634_MONOMER or MetaCyc_GJTG_2121_MONOMER or MetaCyc_GJTG_3956_MONOMER or MetaCyc_GJTG_4069_MONOMER
   KEGG R01518

26. ATP:D-fructose-6-phosphate 1-phosphotransferase, EC 2.7.1.11
   H(+) + D-fructofuranose 1,6-bisphosphate(4-) + ADP <-> ATP + beta-D-fructofuranose 6-phosphate(2-)  (intracellular)
   Genes: MAB_RS16910 or glpX or MetaCyc_GJTG_3351_MONOMER
   KEGG R00756, R04779

27. D-Fructose-1,6-bisphosphate 1-phosphohydrolase, EC 3.1.3.11
   H2O + D-fructofuranose 1,6-bisphosphate(4-) <-> beta-D-fructofuranose 6-phosphate(2-) + phosphate  (intracellular)
   Genes: glpX or MAB_RS16910 or MetaCyc_GJTG_1255_MONOMER
   KEGG R00762, R04780

28. alpha-D-Glucose 6-phosphate ketol-isomerase, EC 5.3.1.9
   beta-D-fructofuranose 6-phosphate(2-) <-> alpha-D-glucose 6-phosphate(2-)  (intracellular)
   Genes: pgi or MetaCyc_GJTG_1054_MONOMER
   KEGG R02740

29. alpha-D-Glucose 1-phosphate 1,6-phosphomutase, EC 5.4.2.10, 5.4.2.2, 5.4.2.5, 5.4.2.6, 5.4.2.8
   alpha-D-glucose 6-phosphate(2-) <-> alpha-D-glucose 1-phosphate(2-)  (intracellular)
   Genes: pgm or MetaCyc_GJTG_3467_MONOMER or MetaCyc_GJTG_3620_MONOMER
   KEGG R00959

30. alpha-D-Glucose 6-phosphate ketol-isomerase, EC 5.1.3.15, 5.3.1.9
   alpha-D-glucose 6-phosphate(2-) <-> beta-D-glucose 6-phosphate(2-)  (intracellular)
   Genes: pgi
   KEGG R02739

31. D-glucose-6-phosphate aldose-ketose-isomerase, EC 5.3.1.9
   beta-D-fructofuranose 6-phosphate(2-) <-> beta-D-glucose 6-phosphate(2-)  (intracellular)
   Genes: pgi or MetaCyc_GJTG_1054_MONOMER
   KEGG R00771, R03321

32. Polyphosphate:D-glucose 6-phosphotransferase, EC 2.7.1.63
   beta-D-glucose + an oligophosphate <-> an oligophosphate + beta-D-glucose 6-phosphate(2-)  (intracellular)
   Genes: ppgK
   KEGG R02187

33. Polyphosphate:D-glucose 6-phosphotransferase, EC 2.7.1.63
   an oligophosphate + alpha-D-glucose <-> an oligophosphate + alpha-D-glucose 6-phosphate(2-)  (intracellular)
   Genes: ppgK
   KEGG R02189

34. ATP:alpha-D-glucose 6-phosphotransferase, EC 2.7.1.1, 2.7.1.2
   H(+) + alpha-D-glucose 6-phosphate(2-) + ADP <-> ATP + alpha-D-glucose  (intracellular)
   Genes: ppgK
   KEGG R01786

35. alpha-D-Glucose 6-phosphate phosphohydrolase, EC 3.1.3.9
   H2O + alpha-D-glucose 6-phosphate(2-) <-> phosphate + alpha-D-glucose  (intracellular)
   Genes: ppgK
   KEGG R01788

36. ADP:D-glucose 6-phosphotransferase, EC 2.7.1.147
   H(+) + AMP + alpha-D-glucose 6-phosphate(2-) <-> ADP + alpha-D-glucose  (intracellular)
   Genes: ppgK
   KEGG R09085

37. D-glucose 1-epimerase, EC 5.1.3.3
   beta-D-glucose <-> alpha-D-glucose  (intracellular)
   KEGG R01602

38. ATP:beta-D-glucose 6-phosphotransferase, EC 2.7.1.1, 2.7.1.2
   H(+) + beta-D-glucose 6-phosphate(2-) + ADP <-> beta-D-glucose + ATP  (intracellular)
   Genes: ppgK
   KEGG R01600

39. ADP:D-glucose 6-phosphotransferase, EC 2.7.1.147
   H(+) + AMP + beta-D-glucose 6-phosphate(2-) <-> beta-D-glucose + ADP  (intracellular)
   Genes: ppgK
   KEGG R09086

40. ADP:D-fructose-6-phosphate 1-phosphotransferase, EC 2.7.1.146
   H(+) + AMP + D-fructofuranose 1,6-bisphosphate(4-) <-> ADP + beta-D-fructofuranose 6-phosphate(2-)  (intracellular)
   Genes: glpX or MAB_RS16910
   KEGG R05805, R09084

41. 3-phospho-D-glycerate 1,2-phosphomutase, EC 5.4.2.1, 5.4.2.4
   H(+) + 2,3-bisphosphonato-D-glycerate(5-) <-> 3-phosphonato-D-glyceroyl phosphate(4-)  (intracellular)
   Genes: MetaCyc_GJTG_1421_MONOMER or MetaCyc_GJTG_2121_MONOMER
   KEGG R01662

42. ATP:3-phospho-D-glycerate 1-phosphotransferase, EC 2.7.2.3
   3-phosphonato-D-glyceroyl phosphate(4-) + ADP <-> 3-phospho-D-glycerate + ATP  (intracellular)
   Genes: MAB_RS14095 or MetaCyc_GJTG_2791_MONOMER
   KEGG R01512

Genes: fbaA, MetaCyc_GJTG_2924_MONOMER, MetaCyc_GJTG_4273_MONOMER, MetaCyc_GJTG_4752_MONOMER, MAB_RS04320, adh, MAB_RS06335, amaB, MAB_RS23310, MetaCyc_GJTG_630_MONOMER, MetaCyc_GJTG_823_MONOMER, MetaCyc_GJTG_829_MONOMER, MetaCyc_GJTG_906_MONOMER, MetaCyc_GJTG_976_MONOMER, MetaCyc_GJTG_1222_MONOMER, MetaCyc_GJTG_2289_MONOMER, MetaCyc_GJTG_2805_MONOMER, MetaCyc_GJTG_3665_MONOMER, MetaCyc_GJTG_4155_MONOMER, MetaCyc_GJTG_4222_MONOMER, MetaCyc_GJTG_4341_MONOMER, MetaCyc_GJTG_4392_MONOMER, MetaCyc_GJTG_4500_MONOMER, MetaCyc_GJTG_4563_MONOMER, MetaCyc_GJTG_4621_MONOMER, MAB_RS05125, MAB_RS10445, MAB_RS10645, MAB_RS23085, MetaCyc_GJTG_4389_MONOMER, MetaCyc_GJTG_4576_MONOMER, MAB_RS04695, MAB_RS04700, aceE, MAB_RS24885, pdhA, MAB_RS11050, ilvN, MAB_RS16850, MAB_RS17600, lpdA, MAB_RS04690, MAB_RS18535, MAB_RS24880, MetaCyc_GJTG_134_MONOMER, MetaCyc_GJTG_902_MONOMER, MetaCyc_GJTG_903_MONOMER, MetaCyc_GJTG_1895_MONOMER, MetaCyc_GJTG_2551_MONOMER, MetaCyc_GJTG_4932_MONOMER, MetaCyc_GJTG_4933_MONOMER, pyk, ndk, MetaCyc_GJTG_2653_MONOMER, eno, MetaCyc_GJTG_316_MONOMER, MetaCyc_GJTG_1168_MONOMER, MAB_RS00815, gpgP, MAB_RS09755, MAB_RS17935, MAB_RS19955, MAB_RS20535, MetaCyc_GJTG_133_MONOMER, MetaCyc_GJTG_257_MONOMER, MetaCyc_GJTG_1421_MONOMER, MetaCyc_GJTG_1634_MONOMER, MetaCyc_GJTG_2121_MONOMER, MetaCyc_GJTG_3956_MONOMER, MetaCyc_GJTG_4069_MONOMER, gap, MetaCyc_GJTG_2792_MONOMER, tpiA, MetaCyc_GJTG_2790_MONOMER, MAB_RS16910, glpX, MetaCyc_GJTG_3351_MONOMER, MetaCyc_GJTG_1255_MONOMER, pgi, MetaCyc_GJTG_1054_MONOMER, pgm, MetaCyc_GJTG_3467_MONOMER, MetaCyc_GJTG_3620_MONOMER, MAB_RS08225, MAB_RS08230, sucB, MAB_RS14095, MetaCyc_GJTG_2791_MONOMER, ppgK, MAB_RS13035, MAB_RS22800, MetaCyc_GJTG_2575_MONOMER, MetaCyc_GJTG_4518_MONOMER, acs, MetaCyc_GJTG_430_MONOMER, mftD, MetaCyc_GJTG_3850_MONOMER